SRR9219953.asm1 (Gibbons-Lab/2021_microbiome_course_data): Terpenoid backbone biosynthesis
Organism: an organism or community that the file does not name
6 reactions and 4 genes.
The model file names no subsystems; reactions are grouped by the subsystem or pathway that their identifiers have in BiGG, VMH, KEGG or MetaCyc, so a group may be only a fragment of its pathway.

reaction | equation | compartment | EC | gene rule | PMID
MECDPDH4E | 2-C-methyl-D-erythritol 2,4-cyclodiphosphate + Reduced ferredoxin + H+ <=> Oxidized ferredoxin + 1-hydroxy-2-methyl-2-(E)-butenyl 4-diphosphate + H2O | cytosol | - | k141_53_128 | -
DMPPS_syn: 1-hydroxy-2-methyl-2-(E)-butenyl 4-diphosphate reductase (dmpp) | 1-hydroxy-2-methyl-2-(E)-butenyl 4-diphosphate + H+ + NADPH => Dimethylallyl diphosphate + H2O + NADP+ | cytosol | 1.17.1.2 | k141_18_109 | -
IPDPS_syn: 1-hydroxy-2-methyl-2-(E)-butenyl 4-diphosphate reductase (ipdp) | 1-hydroxy-2-methyl-2-(E)-butenyl 4-diphosphate + H+ + NADPH => H2O + Isopentenyl diphosphate + NADP+ | cytosol | 1.17.1.2 | k141_18_109 | -
GGTT: Geranylgeranyltranstransferase | Geranylgeranyl diphosphate + Isopentenyl diphosphate => All trans Pentaprenyl diphosphate + Diphosphate | cytosol | 2.5.1.81 | k141_47_83 or k141_48_82 | -
PPTT: Trans pentaprenyltranstransferase | Isopentenyl diphosphate + All trans Pentaprenyl diphosphate => All trans Hexaprenyl diphosphate + Diphosphate | cytosol | 2.5.1.- | k141_47_83 | -
MECDPDH_syn: 2C-methyl-D-erythritol 2,4 cyclodiphosphate dehydratase | 2-C-methyl-D-erythritol 2,4-cyclodiphosphate + NADPH => 1-hydroxy-2-methyl-2-(E)-butenyl 4-diphosphate + H2O + NADP+ | cytosol | - | k141_53_128 | -